One subsystem of Escherichia_coli_K12_SEED_model (ErlonMendes/Engenharia-Quimica-MATLAB), a genome-scale metabolic model of Escherichia coli K-12: 6 reactions and 4 genes.

1. Deoxyguanosine:orthophosphate ribosyltransferase, EC 2.4.2.4
   Phosphate + H+ + Deoxyguanosine <=> Guanine + deoxyribose-1-phosphate  (cytosol)
   Genes: peg.4292

2. Deoxyadenosine:orthophosphate ribosyltransferase, EC 2.4.2.4
   Phosphate + H+ + Deoxyadenosine <=> Adenine + deoxyribose-1-phosphate  (cytosol)
   Genes: peg.4292

3. 2-Deoxy-D-ribose 1-phosphate 1,5-phosphomutase, EC 5.4.2.7
   deoxyribose-1-phosphate <=> deoxyribose-5-phosphate  (cytosol)
   Genes: peg.4291

4. 2-Deoxy-D-ribose-5-phosphate acetaldehyde-lyase, EC 4.1.2.4
   deoxyribose-5-phosphate <=> Acetaldehyde + Glyceraldehyde3-phosphate  (cytosol)
   Genes: peg.4289

5. Deoxyribokinase, EC 2.7.1.15
   ADP + deoxyribose-5-phosphate <=> ATP + Thyminose  (cytosol)
   Genes: peg.3690

6. D-Ribose 1,5-phosphomutase, EC 5.4.2.7
   Ribose 1-phosphate <=> ribose-5-phosphate  (cytosol)
   Genes: peg.4291

Subsystem: Deoxyribose and Deoxynucleoside Catabolism